AGORA2 Eubacterium ramulus ATCC 29099, a genome-scale metabolic model of Eubacterium ramulus ATCC 29099: subsystems with one or two reactions

Aminobenzoate degradation
- 4-nitrophenyl phosphate(2-) + Water → proton + hydrogenphosphate + 4-Hydroxynitrobenzene, p-Nitrophenol in the cytosol. 4-Nitrophenyl phosphate phosphohydrolase (EC 3.1.3.1, 3.1.3.2, 3.1.3.41), encoded by g.208433.CDS.2662.
- Benzamide + Water → benzoate + Ammonium in the cytosol. Acylamide aminohydrolase (EC 3.5.1.4), encoded by g.208433.CDS.289.

Glutathione metabolism
- L-cysteinylglycine + Water → L-cysteine + Glycine in the cytosol. Alanyl Aminopeptidase (Cys-Gly) (EC 3.4.11.1, 3.4.11.2, 3.4.11.23, 3.4.13.-, 3.4.13.18), encoded by g.208433.CDS.2231 or g.208433.CDS.1108 or g.208433.CDS.987.
- L-cysteinylglycine + L-glutamate → Reduced glutathione + Water in the cytosol. Gamma-glutamyltransferase (EC 2.3.2.2), no gene assigned.

Beta-alanine metabolism
- L-aspartate + proton → beta-alanine + Carbon dioxide in the cytosol. Aspartate 1-Decarboxylase (EC 4.1.1.11, 4.1.1.15), encoded by g.208433.CDS.1458.

Lipopolysaccharide biosynthesis
- hydrogenphosphate + Sucrose ⇌ D-Fructose + D-Glucose 1-phosphate in the cytosol. Glucosyltransferase IV, reversible (EC 2.4.1.-), encoded by g.208433.CDS.635 or g.208433.CDS.1755.

tRNA Charging
- L-Glutamyl-tRNA(Glu) + proton + Nicotinamide adenine dinucleotide phosphate - reduced → L-Glutamate 1-semialdehyde + Nicotinamide adenine dinucleotide phosphate + tRNA (Glu) in the cytosol. glutamyl-tRNA reductase (EC 1.2.1.70), encoded by g.208433.CDS.2222.
- ATP + L-glutamate + tRNA (Glu) → AMP + L-Glutamyl-tRNA(Glu) + Diphosphate in the cytosol. Glutamyl-tRNA synthetase (EC 6.1.1.17), encoded by g.208433.CDS.1809.

Tetrahydrobiopterin metabolism
- GTP + Water → 7,8-dihydroneopterin 3-triphosphate(4-) + Formate + proton in the cytosol. GTP Cyclohydrolase I (EC 3.5.4.16), encoded by g.208433.CDS.1840.

Miscellaneous
- Carbon dioxide + Water ⇌ proton + Bicarbonate in the cytosol. Carboxylic Acid Dissociation (EC 4.2.1.1), encoded by g.208433.CDS.1927.

Squalene and cholesterol synthesis
- Isopentenyl diphosphate ⇌ Dimethylallyl diphosphate in the cytosol. Isopentenyl-Diphosphate D-Isomerase (EC 5.3.3.2), encoded by g.208433.CDS.1075.

Nitrogen metabolism
- 16 ATP + 8 Reduced ferredoxin + 16 Water + 2 Nitrogen → 16 ADP + 8 Oxidized ferredoxin + 2 Hydrogen + 12 proton + 4 Ammonium + 16 hydrogenphosphate in the cytosol. Nitrogenase (EC 1.19.6.1), encoded by g.208433.CDS.2407.

Oxidative phosphorylation
- Water + Diphosphate → proton + 2 hydrogenphosphate in the cytosol. Inorganic Diphosphatase (EC 3.6.1.1), encoded by g.208433.CDS.1139.

Selenoamino acid metabolism
- ATP + Water + Selenide → AMP + hydrogenphosphate + Selenophosphate in the cytosol. Selenophosphate Synthase (EC 2.7.9.3), encoded by g.208433.CDS.1084.

Nucleotide sugar metabolism
- dTDP-glucose(2-) → dTDP-4-dehydro-6-deoxy-alpha-D-glucose(2-) + Water in the cytosol. DTDPglucose 4, 6-Dehydratase (EC 4.2.1.46), encoded by g.208433.CDS.633.

ROS detoxification
- Hydrogen peroxide + Reduced thioredoxin → 2 Water + Oxidized thioredoxin in the cytosol. hydrogen peroxide reductase (thioredoxin) (EC 1.11.1.7), encoded by g.208433.CDS.2735 or g.208433.CDS.692 or g.208433.CDS.2506.